One subsystem of Model Exported from COBRA Toolbox (emilpaulitz/PCM), a genome-scale metabolic model of an organism or community that the file does not name: 6 reactions and 2 genes.

1. L-aspartate:oxygen oxidoreductase, EC 1.4.3.16
   O2, oxygen + Aspartate + 1.56284 prot_G01419 => Hydrogen peroxide + iminoaspartate  (chloroplast)
   Genes: ATws_4_5G22510
   Rhea 25876, 25877; KEGG R00481; MetaNetX MNXR198894

2. Quinolinate synthase, EC 2.5.1.72
   glycerone phosphate + iminoaspartate + 22.8986 prot_G01281 => 2 H2O, water + Orthophosphate + H+, proton + quinolinate  (chloroplast)
   Genes: ATws_4_5G48970
   Rhea 25888, 25889; KEGG R04292; MetaNetX MNXR195550

3. deamido-NAD+:L-glutamine amido-ligase (AMP-forming), EC 6.3.5.1
   H2O, water + Adenosine 5-triphosphate + Glutamine + Deamino-NAD+ + 0.447296 prot_standard => Adenosine 5-monophosphate + Diphosphate, Pyrophosphate + Glutamate + H+, proton + Nicotinamide adenine dinucleotide  (chloroplast)
   Rhea 24384, 24385; KEGG R00257; MetaNetX MNXR190938
   Note: Evidence and GPR from Uniprot or BRENDA

4. quinolinic acid phosphoribosyltransferase, EC 2.4.2.19
   2 H+, proton + quinolinate + 5-Phosphoribosyl 1-pyrophosphate + 0.447296 prot_standard => Diphosphate, Pyrophosphate + CO2, carbon dioxide + Nicotinic acid ribonucleotide  (chloroplast)
   Rhea 12733, 12734; KEGG R03348; MetaNetX MNXR188515

5. ATP:nicotinamide-nucleotide adenylyltransferase, EC 2.7.7.1, 2.7.7.18
   Adenosine 5-triphosphate + H+, proton + Nicotinic acid ribonucleotide + 0.447296 prot_standard => Diphosphate, Pyrophosphate + Deamino-NAD+  (chloroplast)
   Rhea 22860, 22861; KEGG R03005; MetaNetX MNXR188513
   Note: Evidence and GPR from Uniprot or BRENDA

6. deamido-NAD+:ammonia ligase (AMP-forming), EC 6.3.1.5, 6.3.5.1
   Adenosine 5-triphosphate + Deamino-NAD+ + Ammonia + 0.447296 prot_standard => Adenosine 5-monophosphate + Diphosphate, Pyrophosphate + H+, proton + Nicotinamide adenine dinucleotide  (chloroplast)
   Rhea 21188, 21189; KEGG R00189; MetaNetX MNXR188487
   Note: Evidence and GPR from Uniprot or BRENDA

Genes: ATws_4_5G48970, ATws_4_5G22510

Subsystem: MetaCyc:NAD de novo biosynthesis I